One subsystem of PlantCoreMetabolism v1.3.0 (sshameer/Sorghum), a genome-scale metabolic model of Zea mays: 12 reactions and 28 genes.

- 5-METHYL-THF + HOMO-CYS -> Tetrahydrofolate + L-Methionine in the plastid. HOMOCYSMETB12-RXN:5-methyltetrahydrofolate--homocysteine S-methyltransferase (EC 2.1.1.13), no gene assigned.
- 0.4 H+ [plastid] + Tetrahydrofolate [plastid] + Formate [plastid] + 0.9 ATP [plastid] + 0.1 aATP [plastid] -> 0.8 ADP [plastid] + 0.7 Pi [cytoplasm] + 0.2 aADP [plastid] + 10-FORMYL-THF [plastid] + 0.3 aPi [cytoplasm]. FORMATETHFLIG-RXN:Formate--tetrahydrofolate ligase (EC 6.3.4.3), encoded by Zm00001d020669.
- Tetrahydrofolate + L-Serine <-> METHYLENE-THF + H2O + Glycine in the plastid. GLYOHMETRANS-RXN:NIL (EC 2.1.2.1), encoded by Zm00001d009738 or Zm00001d012247 or Zm00001d007237 or Zm00001d042661 or Zm00001d030859 or Zm00001d002554 or Zm00001d040457 or Zm00001d049234.
- 5-METHYL-THF + HOMO-CYS -> L-Methionine + Tetrahydrofolate in the cytoplasm. HOMOCYSMETB12-RXN:5-methyltetrahydrofolate--homocysteine S-methyltransferase (EC 2.1.1.13), no gene assigned.
- Tetrahydrofolate + L-Serine <-> H2O + METHYLENE-THF + Glycine in the cytoplasm. GLYOHMETRANS-RXN:NIL (EC 2.1.2.1), encoded by Zm00001d009738 or Zm00001d012247 or Zm00001d007237 or Zm00001d042661 or Zm00001d030859 or Zm00001d002554 or Zm00001d040457 or Zm00001d049234.
- H+ + METHYLENE-THF + NADH -> NAD + 5-METHYL-THF in the cytoplasm. 1.5.1.20-RXN:Methylenetetrahydrofolate reductase (NADPH), encoded by Zm00001d013002 or Zm00001d042247 or Zm00001d034602 or Zm00001d012999.
- NADP + METHYLENE-THF -> NADPH + 5-10-METHENYL-THF in the cytoplasm. METHYLENETHFDEHYDROG-NADP-RXN:Methylenetetrahydrofolate dehydrogenase (NADP+) (EC 1.5.1.5), encoded by Zm00001d005614 or Zm00001d053900 or Zm00001d010867.
- H2O + 5-10-METHENYL-THF -> H+ + 10-FORMYL-THF in the cytoplasm. METHENYLTHFCYCLOHYDRO-RXN:Methenyltetrahydrofolate cyclohydrolase (EC 3.5.4.9), encoded by Zm00001d010867 or Zm00001d053900 or Zm00001d005614.
- Dihydrofolate + H+ + NADPH -> Tetrahydrofolate + NADP in the mitochondrion. DIHYDROFOLATEREDUCT-RXN:Dihydrofolate reductase (EC 1.5.1.3), encoded by Zm00001d007196 or Zm00001d030396 or Zm00001d050448 or Zm00001d049188 or Zm00001d007318 or Zm00001d003504.
- Tetrahydrofolate + L-Serine <-> METHYLENE-THF + H2O + Glycine in the mitochondrion. GLYOHMETRANS-RXN:NIL (EC 2.1.2.1), encoded by Zm00001d009738 or Zm00001d012247 or Zm00001d007237 or Zm00001d042661 or Zm00001d030859 or Zm00001d002554 or Zm00001d040457 or Zm00001d049234.
- Tetrahydrofolate + Glycine + NAD -> NADH + NH3 + METHYLENE-THF + CARBON-DIOXIDE in the mitochondrion. GCVMULTI-RXN:NIL, encoded by Zm00001d053800 or Zm00001d015378 or Zm00001d019077 or Zm00001d000064 or Zm00001d047085 or Zm00001d048974.
- dUMP + METHYLENE-THF -> Dihydrofolate + dTMP in the mitochondrion. THYMIDYLATESYN-RXN:Thymidylate synthase (EC 2.1.1.45), encoded by Zm00001d007318 or Zm00001d049188 or Zm00001d030396 or Zm00001d050448.

Subsystem: formylTHFbiosynthesisII